Lysine biosynthesis in Gardnerella vaginalis
Subsystem of 2702.513 (emmamglass/bacterialvaginosis_interactions), a genome-scale metabolic model of Gardnerella vaginalis. It holds 3 reactions and 3 genes.
The model file names no subsystems; reactions are grouped by the subsystem or pathway that their identifiers have in BiGG, VMH, KEGG or MetaCyc, so a group may be only a fragment of its pathway.
Gene identifiers with a prefix, such as svu:B1H20_07340, appear to be sequence matches in KEGG and can belong to other species.

1. Udp-N-Acetylmuramoyl-L-Alanyl-D-Glutamate:(L)-Meso-2,6-Diaminoheptanedioate Gamma-Ligase (Adp-Forming) (rxn02011_c), EC 6.3.2.13
   meso-2,6-Diaminopimelate + ATP + UDP-N-acetylmuramoyl-L-alanyl-D-glutamate => UDP-N-acetylmuramoyl-L-alanyl-D-gamma-glutamyl-meso-2-6-diaminopimelate + ADP + Phosphate + H+  (cytosol)
   Genes: svu:B1H20_07340 or blo:BL1356

2. UDP-N-acetylmuramoyl-L-alanyl-D-glutamyl-meso-2,6-diaminopimeloyl-D-alanyl-D-alanine synthetase (rxn13914_c), EC 6.3.2.10, 6.3.2.15
   Ala-Ala + ATP + UDP-N-acetylmuramoyl-L-alanyl-D-gamma-glutamyl-meso-2-6-diaminopimelate <=> UDP-N-acetylmuramoyl-L-alanyl-D-glutamyl-6-carboxy-L-lysyl-D-alanyl- D-alanine + ADP + Phosphate + H+  (cytosol)
   Genes: gva:HMPREF0424_1105

3. Meso-2,6-Diaminoheptanedioate Carboxy-Lyase (L-Lysine-Forming) (rxn00313_c), EC 4.1.1.20
   meso-2,6-Diaminopimelate + H+ => CO2 + L-Lysine  (cytosol)